Lactobacillus crispatus strain 240_LCRI (Tjmoutinho/Lactobacillus), a genome-scale metabolic model of Lactobacillus crispatus: subsystems with one or two reactions
The model file names no subsystems; reactions are grouped by the subsystem or pathway that their identifiers have in BiGG, VMH, KEGG or MetaCyc, so a group may be only a fragment of its pathway.

Limonene and pinene degradation
- H2O + NAD + trans-2-Methyl-5-isopropylhexa-2,5-dienal <-> NADH + 2 H+ + trans-2-Methyl-5-isopropylhexa-2,5-dienoic acid in the cytosol. trans-2-Methyl-5-isopropylhexa-2,5-dienal dehydrogenase (EC 1.2.1.-), encoded by 47770_._25_._peg_._1356.
- H2O + NAD + cis-2-Methyl-5-isopropylhexa-2,5-dienal <-> NADH + 2 H+ + cis-2-Methyl-5-isopropylhexa-2,5-dienoic acid in the cytosol. cis-2-Methyl-5-isopropylhexa-2,5-dienal dehydrogenase (EC 1.2.1.-), encoded by 47770_._25_._peg_._1356.

S-adenosyl-L-methionine cycle I
- S-Ribosylhomocysteine -> Homocysteine + 4-5-dihydroxy-2-3-pentanedione in the cytosol. S-ribosylhomocysteine lyase (EC 4.4.1.21), encoded by 47770_._25_._peg_._203.

Methane metabolism
- ATP + D-fructose-6-phosphate <-> ADP + H+ + D-fructose-1,6-bisphosphate in the cytosol. ATP:D-fructose-6-phosphate 1-phosphotransferase (EC 2.7.1.11), encoded by 47770_._25_._peg_._469 or (47770_._25_._peg_._207 or 47770_._25_._peg_._208).
- D-fructose-1,6-bisphosphate <-> Glycerone-phosphate + Glyceraldehyde3-phosphate in the cytosol. D-fructose-1,6-bisphosphate D-glyceraldehyde-3-phosphate-lyase (glycerone-phosphate-forming) (EC 4.1.2.13), encoded by 47770_._25_._peg_._1720.

Citrate cycle (TCA cycle)
- ATP + CoA + Citrate <-> ADP + Phosphate + Acetyl-CoA + Oxaloacetate in the cytosol. acetyl-CoA:oxaloacetate C-acetyltransferase [(pro-S)-carboxymethyl-forming, ADP-phosphorylating] (EC 2.3.3.8), encoded by 47770_._25_._peg_._1166.
- L-Malate <-> H2O + Fumarate in the cytosol. (S)-malate hydro-lyase (fumarate-forming) (EC 4.2.1.2), encoded by 47770_._25_._peg_._504.

(aminomethyl)phosphonate degradation
- H2O + PPi -> 2 Phosphate + H+ in the cytosol. diphosphate phosphohydrolase (EC 3.6.1.1), encoded by 47770_._25_._peg_._1432.

beta-Alanine metabolism
- H2O + N-Acetyl-beta-alanine <-> Acetate + beta-Alanine in the cytosol. N-Acetyl-beta-alanine amidohydrolase (EC 3.5.1.21), encoded by 47770_._25_._peg_._1583.

Phosphonate and phosphinate metabolism
- CTP + Ciliatine <-> PPi + H+ + CMPciliatine in the cytosol. CTP:ethanolamine-phosphate cytidylyltransferase (EC 2.7.7.14), encoded by 47770_._25_._peg_._997.

Ascorbate and aldarate metabolism
- D-Mucic acid -> H2O + 5-Dehydro-4-deoxy-D-glucarate in the cytosol. galactarate hydro-lyase (5-dehydro-4-deoxy-D-glucarate-forming) (EC 4.2.1.42), encoded by 47770_._25_._peg_._1298.
- Phosphate + H+ + GDP-L-galactose <-> GDP + L-Galactose 1-phosphate in the cytosol. rxn07493 (EC 2.7.7.-, 2.7.7.69), encoded by 47770_._25_._peg_._441.

Taurine and hypotaurine metabolism
- ATP + Acetate <-> ADP + Acetylphosphate in the cytosol. ATP:acetate phosphotransferase (EC 2.7.2.1, 2.7.2.15), encoded by 47770_._25_._peg_._1165 or 47770_._25_._peg_._67.
- Phosphate + Acetyl-CoA <-> CoA + Acetylphosphate in the cytosol. acetyl-CoA:phosphate acetyltransferase (EC 2.3.1.8), encoded by 47770_._25_._peg_._1137.

pyruvate fermentation to opines
- H2O + NAD + beta-Alanopine <-> NADH + Pyruvate + H+ + beta-Alanine in the cytosol. N-(D-1-carboxyethyl)-beta-alanine:NAD+ oxidoreductase (beta-alanine-forming) (EC 1.5.1.26), encoded by 47770_._25_._peg_._518.

Phenylalanine metabolism
- NAD + CoA + Acetaldehyde <-> NADH + Acetyl-CoA + H+ in the cytosol. acetaldehyde:NAD+ oxidoreductase (CoA-acetylating) (EC 1.2.1.10), encoded by 47770_._25_._peg_._1570.
- L-Phenylalanine + H+ -> CO2 + Phenethylamine in the cytosol. L-phenylalanine carboxy-lyase (phenylethylamine-forming) (EC 4.1.1.28, 4.1.1.53), encoded by 47770_._25_._peg_._1349.

Fatty Acid Degradation
- 2 Acetyl-CoA <-> CoA + Acetoacetyl-CoA in the cytosol. Acetyl-CoA:acetyl-CoA C-acetyltransferase (EC 2.3.1.9), encoded by 47770_._25_._peg_._968 or 47770_._25_._peg_._968.
- NAD + 1-Alcohol <-> NADH + H+ + RCHO in the cytosol. primary_alcohol:NAD+ oxidoreductase (EC 1.1.1.1, 1.1.1.71), encoded by 47770_._25_._peg_._1570.

L-proline biosynthesis II (from arginine)
- H2O + 2 H+ + Citrulline <-> CO2 + NH3 + Ornithine in the cytosol. L-Citrulline N5-carbamoyldihydrolase (EC 3.5.1.20), encoded by 47770_._25_._peg_._1481 or 47770_._25_._peg_._296.

poly(ribitol phosphate) wall teichoic acid biosynthesis I (B. subtilis)
- UDP-N-acetyl-D-mannosamine + Undecaprenyl diphospho N-acetyl-glucosamine <-> UDP + N-Acetyl-beta-D-mannosaminyl-1,4-N-acetyl-D- glucosaminyldiphosphoundecaprenol in the cytosol. UDP-N-acetyl-D-mannosamine:N-acetyl-beta-D-glucosaminyldiphosphoundecaprenol beta-1,4-N-acetylmannosaminyltransferase (EC 2.4.1.187), encoded by 47770_._25_._peg_._1089.

Steroid biosynthesis
- S-Adenosyl-L-methionine + Cycloartenol <-> S-Adenosyl-homocysteine + H+ + 24-Methylenecycloartanol in the cytosol. rxn07312 (EC 2.1.1.41), encoded by 47770_._25_._peg_._519.
- S-Adenosyl-L-methionine + Zymosterol <-> S-Adenosyl-homocysteine + H+ + Fecosterol in the cytosol. S-Adenosyl-L-methionine:zymosterol C-methyltransferase (EC 2.1.1.41), encoded by 47770_._25_._peg_._519.

Sphingolipid metabolism
- H2O + Sphingomyelin <-> H+ + Ceramide + Phosphocholine in the cytosol. Sphingomyelin cholinephosphohydrolase (EC 3.1.4.12), encoded by 47770_._25_._peg_._473.
- Neu5Ac + Cerebroside <-> H2O + GM4 in the cytosol. Acylneuraminyl hydrolase (EC 3.2.1.18), encoded by 47770_._25_._peg_._716.

fructan biosynthesis
- 2 Sucrose <-> D-Glucose + 1F-beta-D-Fructosylsucrose in the cytosol. sucrose:sucrose 1'-beta-D-fructosyltransferase (EC 2.4.1.99), encoded by 47770_._25_._peg_._1086 or 47770_._25_._peg_._308.

glycerol degradation I
- Glycerol [cytosol] <-> Glycerol [extracellular]. glycerol transport in/out via diffusion reversible, encoded by 47770_._25_._peg_._1707.

citrate lyase activation
- ATP + Dephospho-CoA <-> Adenine + 2'-(5''-triphosphoribosyl)-3'-dephospho-CoA in the cytosol. ATP:3'-dephospho-CoA 5-triphosphoribosyltransferase (EC 2.4.2.52, 2.7.8.25), encoded by 47770_._25_._peg_._1186.

Inositol phosphate metabolism
- ATP + Inositol 1,3,4,6-tetrakisphosphate <-> ADP + Inositol 1,3,4,5,6-pentakisphosphate in the cytosol. ATP:1D-myo-inositol-1,3,4,6-tetrakisphosphate 5-phosphotransferase (EC 2.7.1.140), encoded by 47770_._25_._peg_._7.

Clavulanic acid biosynthesis
- L-Arginine + Glyceraldehyde3-phosphate <-> Phosphate + H+ + L-N2-(2-Carboxyethyl)arginine in the cytosol. rxn03762 (EC 2.5.1.66), encoded by 47770_._25_._peg_._883.

Carbon fixation in photosynthetic organisms
- Sedoheptulose 1,7-bisphosphate <-> Glycerone-phosphate + D-Erythrose4-phosphate in the cytosol. Sedoheptulose 1,7-bisphosphate D-glyceraldehyde-3-phosphate-lyase (EC 4.1.2.-, 4.1.2.13), encoded by 47770_._25_._peg_._1720.
- Phosphate + D-fructose-6-phosphate -> H2O + Acetylphosphate + D-Erythrose4-phosphate in the cytosol. D-fructose-6-phosphate D-erythrose-4-phosphate-lyase (adding phosphate; acetyl-phosphate-forming) (EC 4.1.2.22), encoded by 47770_._25_._peg_._661.

Synthesis and degradation of ketone bodies
- H2O + Acetyl-CoA + Acetoacetyl-CoA -> CoA + H+ + HMG-CoA in the cytosol. acetyl-CoA:acetoacetyl-CoA C-acetyltransferase (thioester-hydrolysing, carboxymethyl-forming) (EC 2.3.3.10, 4.1.3.5), encoded by 47770_._25_._peg_._966.

Ether lipid metabolism
- CMP + 2 H+ + Plasmenylethanolamine <-> CDPethanolamine + 1-Alkenyl-2-acylglycerol in the cytosol. rxn07261 (EC 2.7.8.1), encoded by 47770_._25_._peg_._1226.
- CDPethanolamine + 1-Alkyl-2-acylglycerol <-> CMP + 2 H+ + 1-Alkyl-2-acylglycerophosphoethanolamine in the cytosol. CDPethanolamine:1-alkyl-2-acylglycerol ethanolaminephosphotransferase (EC 2.7.8.1), encoded by 47770_._25_._peg_._1226.

succinoglycan biosynthesis
- UDP-galactose + Undecaprenylphosphate <-> UMP + alpha-D-Galactosyl-diphosphoundecaprenol in the cytosol. UDP galactose:undecaprenyl-phosphate galactose phosphotransferase (EC 2.7.8.6), encoded by 47770_._25_._peg_._1281.

Polycyclic aromatic hydrocarbon degradation
- H2O + NAD + 1-Hydroxy-2-naphthaldehyde <-> NADH + 2 H+ + 1-Hydroxy-2-naphthoate in the cytosol. rxn03921 (EC 1.2.1.-), encoded by 47770_._25_._peg_._1356.
- H2O + NAD + o-Formylbenzoic acid <-> NADH + 2 H+ + Phthalate in the cytosol. 2-formylbenzoate:NAD+ oxidoreductase (EC 1.2.1.78), encoded by 47770_._25_._peg_._1356.

Lysine degradation
- 2-Oxo-6-aminocaproate -> H2O + H+ + delta1-Piperideine-2-carboxylate in the cytosol. 6-Amino-2-oxohexanoate cyclation, no gene assigned.

Chloroalkane and chloroalkene degradation
- NAD + trans-3-Chloro-2-propene-1-ol <-> NADH + H+ + 3-Chloroallyl aldehyde in the cytosol. trans-3-Chloro-2-propene-1-ol:NAD+ oxidoreductase (EC 1.1.1.1), encoded by 47770_._25_._peg_._1570.
- NAD + cis-3-Chloro-2-propene-1-ol <-> NADH + H+ + cis-3-Chloroallyl aldehyde in the cytosol. cis-3-Chloro-2-propene-1-ol:NAD+ oxidoreductase (EC 1.1.1.1), encoded by 47770_._25_._peg_._1570.

Flavone and flavonol biosynthesis
- S-Adenosyl-L-methionine + Apigenin <-> S-Adenosyl-homocysteine + H+ + Acacetin in the cytosol. S-Adenosyl-L-methionine:5,7,4'-trihydroxyflavone 4'-O-methyltransferase (EC 2.1.1.75), encoded by 47770_._25_._peg_._551.

Butanoate metabolism
- ACTN <-> (S)-Acetoin in the cytosol. (R)-Acetoin racemase (EC 5.1.2.4), encoded by 47770_._25_._peg_._583.

rubber biosynthesis
- Isopentenyldiphosphate + Farnesyldiphosphate -> PPi + H+ + trans,trans,cis-Geranylgeranyl diphosphate in the cytosol. Farnesyl diphosphate:Isopentenyl diphosphate farnesyl cistransferase (EC 2.5.1.-), encoded by 47770_._25_._peg_._544.

Nitrogen metabolism
- H2O + NADP + Nitrite <-> NADPH + H+ + Nitrate in the cytosol. nitrite:NADP+ oxidoreductase (EC 1.7.1.2, 1.7.1.3), encoded by 47770_._25_._peg_._724.

sophoraflavanone G biosynthesis
- DMAPP + Leachianone G <-> PPi + H+ + Sophoraflavanone G in the cytosol. dimethylallyl-diphosphate:leachianone-G 2''-dimethylallyltransferase (EC 2.5.1.71), encoded by 47770_._25_._peg_._974.

heterolactic fermentation
- NAD + 6-Phospho-D-gluconate <-> NADH + CO2 + D-Ribulose5-phosphate in the cytosol. rxn11040 (EC 1.1.1.343, 1.1.1.44), encoded by 47770_._25_._peg_._238.

ATP biosynthesis
- ADP [cytosol] + Phosphate [cytosol] + 4 H+ [extracellular] <-> H2O [cytosol] + ATP [cytosol] + 3 H+ [cytosol]. F(1)-ATPase (EC 3.6.3.14, 7.1.2.2), encoded by 47770_._25_._peg_._1191 and 47770_._25_._peg_._1192 and 47770_._25_._peg_._1193 and 47770_._25_._peg_._1194.

D-Alanine metabolism
- L-Alanine <-> D-Alanine in the cytosol. alanine racemase (EC 5.1.1.1), encoded by 47770_._25_._peg_._845 or 47770_._25_._peg_._1505.
- ATP + 2 D-Alanine -> ADP + Phosphate + H+ + Ala-Ala in the cytosol. D-AlanineD-Alanine ligase (ADP-forming) (EC 6.3.2.4), no gene assigned.

Lipopolysaccharide biosynthesis
- CTP + KDO -> PPi + H+ + CMP-KDO in the cytosol. CTP:3-deoxy-D-manno-octulosonate cytidylyltransferase (EC 2.7.7.38), encoded by 47770_._25_._peg_._543.

superpathway of methylglyoxal degradation
- D-Lactate + Ubiquinone-8 -> Pyruvate + Ubiquinol-8 in the cytosol. D-lactate dehydrogenase (EC 1.1.-.-, 1.1.2.4, 1.1.5.-), encoded by 47770_._25_._peg_._285.

aerobic respiration I (cytochrome c)
- NADH + H+ + Ubiquinone-8 -> NAD + Ubiquinol-8 in the cytosol. dihydronicotinamide adenine dinucleotide-coenzyme Q reductase (EC 1.6.5.2, 1.6.5.3, 1.6.5.9), encoded by 47770_._25_._peg_._1362.

dibenzothiophene desulfurization
- H2O + 2'-Hydroxybiphenyl-2-sulfinate <-> Sulfite + 2-Biphenylol in the cytosol. 2'-hydroxybiphenyl-2-sulfinate sulfohydrolase (EC 3.13.1.3), encoded by 47770_._25_._peg_._896.

Carotenoid biosynthesis
- Violaxanthin <-> Neoxanthin in the cytosol. violaxanthin-neoxanthin isomerase (epoxide-opening) (EC 5.3.99.9), encoded by 47770_._25_._peg_._26 or 47770_._25_._peg_._781.
- 9'-cis-Neoxanthin <-> 9-cis-Violaxanthin in the cytosol. violaxanthin-neoxanthin isomerase (epoxide-opening) (EC 5.3.99.9), encoded by 47770_._25_._peg_._26 or 47770_._25_._peg_._781.

Cyanoamino acid metabolism
- (Z)-Phenylacetaldehyde oxime <-> H2O + Benzyl cyanide in the cytosol. (Z)-phenylacetaldehyde-oxime hydro-lyase (EC 4.99.1.7), encoded by 47770_._25_._peg_._845.

Metabolism of xenobiotics by cytochrome P450
- NADH + H+ + Chloral hydrate <-> H2O + NAD + Trichloroethanol in the cytosol. Trichloroethanol:NAD+ oxidoreductase (EC 1.1.1.1), encoded by 47770_._25_._peg_._1570.

Glycosphingolipid biosynthesis - ganglio series
- CMP-N-acetylneuraminate + GM3 <-> CMP + H+ + GD3 in the cytosol. CMP-N-acetylneuraminate:alpha-N-acetylneuraminyl-2,3-beta-D-galactoside alpha-2,8-N-acetylneuraminyltransferase (EC 2.4.99.8), encoded by 47770_._25_._peg_._595.

Benzoate degradation
- H+ + 4-Carboxymuconolactone -> CO2 + 3-oxoadipate-enol-lactone in the cytosol. 4-Carboxymuconolactone carboxy-lyase (EC 4.1.1.44), encoded by 47770_._25_._peg_._1572.
- H2O + NADP + CO2 + Quinol -> NADPH + O2 + 2 H+ + 4-Hydroxybenzoate in the cytosol. 4-hydroxybenzoate,NADPH:oxygen oxidoreductase (1-hydroxylating, decarboxylating) (EC 1.14.13.64), no gene assigned.

L-lysine biosynthesis V
- NADPH + H+ + N2-Acetyl-L-aminoadipyl-delta-phosphate -> NADP + Phosphate + N2-Acetyl-L-aminoadipate semialdehyde in the cytosol. rxn04658 (EC 1.2.1.-), encoded by 47770_._25_._peg_._1356.

Glycerolipid metabolism
- NAD + Glycerol <-> NADH + H+ + D-Glyceraldehyde in the cytosol. Glycerol:NAD+ oxidoreductase (EC 1.1.1.-, 1.1.1.1, 1.1.1.21), encoded by 47770_._25_._peg_._1570.

Drug metabolism - other enzymes
- H2O + H+ + 5'-Deoxy-5-fluorocytidine <-> NH3 + Doxifluridine in the cytosol. 5'-deoxy-5-fluorocytidine aminohydrolase (EC 3.5.4.5), encoded by 47770_._25_._peg_._598.

C5-Branched dibasic acid metabolism
- CO2 + 2-Oxobutyrate <-> H+ + Methyloxaloacetate in the cytosol. methyloxaloacetate carboxy-lyase (2-oxobutanoate-forming) (EC 4.1.1.3), encoded by 47770_._25_._peg_._1401.
- L-Citramalyl-CoA <-> H2O + Itaconyl-CoA in the cytosol. (3S)-citramalyl-CoA hydro-lyase (itaconyl-CoA-forming) (EC 4.2.1.56), encoded by 47770_._25_._peg_._1487.

sedoheptulose bisphosphate bypass
- ATP + Sedoheptulose7-phosphate <-> ADP + H+ + Sedoheptulose 1,7-bisphosphate in the cytosol. ATP:Sedoheptulose 7-phosphate 1-phosphotransferase (EC 2.7.1.11), encoded by 47770_._25_._peg_._469 or (47770_._25_._peg_._207 or 47770_._25_._peg_._208).

pentose phosphate pathway (oxidative branch) I
- NADP + D-glucose-6-phosphate <-> NADPH + H+ + 6-phospho-D-glucono-1-5-lactone in the cytosol. D-glucose-6-phosphate:NADP+ 1-oxidoreductase (EC 1.1.1.363, 1.1.1.49), encoded by 47770_._25_._peg_._81.

Folate biosynthesis
- ATP + L-Glutamate + Dihydropteroate -> ADP + Phosphate + H+ + Dihydrofolate in the cytosol. 7,8-dihydropteroate:L-glutamate ligase (ADP-forming) (EC 6.3.2.12, 6.3.2.17), encoded by 47770_._25_._peg_._1214 and 47770_._25_._peg_._1214.
- ATP + L-Glutamate + Tetrahydrofolate -> ADP + Phosphate + H+ + THF-L-glutamate in the cytosol. Tetrahydrofolate:L-glutamate gamma-ligase (ADP-forming) (EC 6.3.2.17), encoded by 47770_._25_._peg_._1214 and 47770_._25_._peg_._1214.

superpathway of pentose and pentitol degradation
- D-Arabinonate <-> H2O + 2-Dehydro-3-deoxy-D-xylonate in the cytosol. D-Arabinonate hydro-lyase (EC 4.2.1.5), encoded by 47770_._25_._peg_._1703 or 47770_._25_._peg_._945.

superpathway of chorismate metabolism
- 1-4-Dihydroxy-2-naphthoate + Farnesylfarnesylgeraniol -> CO2 + PPi + 2-Demethylmenaquinol 8 in the cytosol. 1,4-dihydroxy-2-naphthoate octaprenyltransferase (EC 2.5.1.74), no gene assigned.
- S-Adenosyl-L-methionine + 2-Demethylmenaquinol 8 -> S-Adenosyl-homocysteine + H+ + Menaquinol 8 in the cytosol. S-adenosylmethione:2-demthylmenaquinole methyltransferase (menaquinone 8) (EC 2.1.1.163), no gene assigned.

enterobacterial common antigen biosynthesis
- UDP-N-acetylglucosamine + Undecaprenylphosphate -> UMP + Undecaprenyl diphospho N-acetyl-glucosamine in the cytosol. UDP-N-acetyl-D-glucosamine:undecaprenyl-phosphate N-acetyl-D-glucosamine phosphotransferase (EC 2.7.8.33), no gene assigned.

glycine betaine biosynthesis IV (from glycine)
- S-Adenosyl-homocysteine + H+ + BET -> S-Adenosyl-L-methionine + Dimethylglycine in the cytosol. S-adenosyl-L-methionine:N,N-dimethylglycine N-methyltransferase (EC 2.1.1.-, 2.1.1.157, 2.1.1.161), no gene assigned.
- S-Adenosyl-homocysteine + H+ + Dimethylglycine -> S-Adenosyl-L-methionine + Sarcosine in the cytosol. S-adenosyl-L-methionine:sarcosine N-methyltransferase (EC 2.1.1.-, 2.1.1.156, 2.1.1.157), no gene assigned.

Fatty acid biosynthesis
- CoA + CO2 + Acetoacetyl-ACP -> Acetyl-CoA + Malonyl-acyl-carrierprotein- in the cytosol. FabH (EC 2.3.1.180), no gene assigned.
- ocdca + ACP -> H2O + Octadecanoyl-ACP in the cytosol. fatty-acyl-ACP hydrolase (EC 3.1.2.14), no gene assigned.

L-isoleucine degradation I
- NAD + CoA + 3MOP -> NADH + CO2 + 2-Methylbutyryl-CoA in the cytosol. (S)-3-methyl-2-oxopentanoate:NAD+ 2-oxidoreductase (CoA-methylbutanoylating) (EC 1.2.1.-, 1.2.1.25), no gene assigned.

Valine, leucine and isoleucine biosynthesis
- H2O + NAD + L-Isoleucine -> NADH + NH3 + H+ + 3MOP in the cytosol. L-Isoleucine:NAD+ oxidoreductase(deaminating) (EC 1.4.1.9), no gene assigned.

L-leucine degradation I
- NAD + CoA + 4MOP -> NADH + CO2 + Isovaleryl-CoA in the cytosol. 4-methyl-2-oxopentanoate:NAD+ oxidoreductase (CoA-mehtylpropanoylating) (EC 1.2.1.25), no gene assigned.